iTM686_biofuels.sbml3 (SystemsBioinformatics/cbmpy): Sulfolipid Biosynthesis
Organism: Synechocystis sp. PCC 6803
10 reactions and 2 genes.

- H+ + UDPglucose + Sulfite -> H2O + UDP-6-sulfoquinovose in the cytosol. UDP-6-sulfo-6-deoxyglucose sulfohydrolase (EC 3.13.1.1), encoded by slr1020.
- H2O + 1,2-Diacyl-sn-glycerol (dioctadec-9-12-dienoyl, n-C18_2) + UDP-6-sulfoquinovose -> H+ + UDP + Sulfoquinovosyldiacylglycerol (n-C18_2) in the cytosol. sulfoquinovosyltransferase  (n-C18_2) (EC 2.4.1.-), encoded by slr0384.
- H2O + 1,2-Diacyl-sn-glycerol (dioctadec-6-9-12-15-tetraenoyl, n-C18_4) + UDP-6-sulfoquinovose -> H+ + UDP + Sulfoquinovosyldiacylglycerol (n-C18_4) in the cytosol. sulfoquinovosyltransferase  (n-C18_4) (EC 2.4.1.-), encoded by slr0384.
- H2O + 1,2-Diacyl-sn-glycerol (dioctadec-9-enoyl, n-C18_1) + UDP-6-sulfoquinovose -> H+ + UDP + Sulfoquinovosyldiacylglycerol (n-C18_1) in the cytosol. sulfoquinovosyltransferase  (n-C18_1) (EC 2.4.1.-), encoded by slr0384.
- H2O + 1,2-Diacyl-sn-glycerol (dioctadecanoyl, n-C18_0) + UDP-6-sulfoquinovose -> H+ + UDP + Sulfoquinovosyldiacylglycerol (n-C18_0) in the cytosol. sulfoquinovosyltransferase  (n-C18_0) (EC 2.4.1.-), encoded by slr0384.
- H2O + 1,2-Diacyl-sn-glycerol (dioctadec-9-12-15-trienoyl, n-C18_3) + UDP-6-sulfoquinovose -> H+ + UDP + Sulfoquinovosyldiacylglycerol (n-C18_3) in the cytosol. sulfoquinovosyltransferase  (n-C18_3) (EC 2.4.1.-), encoded by slr0384.
- H2O + 1,2-Diacyl-sn-glycerol (dihexadec-9-enoyl, n-C16_1) + UDP-6-sulfoquinovose -> H+ + UDP + Sulfoquinovosyldiacylglycerol (n-C16_1) in the cytosol. sulfoquinovosyltransferase  (n-C16_1) (EC 2.4.1.-), encoded by slr0384.
- H2O + 1,2-Diacyl-sn-glycerol (dihexadecanoyl, n-C16_0) + UDP-6-sulfoquinovose -> H+ + UDP + Sulfoquinovosyldiacylglycerol (n-C16_0) in the cytosol. sulfoquinovosyltransferase  (n-C16_0) (EC 2.4.1.-), encoded by slr0384.
- H2O + 1,2-Diacyl-sn-glycerol (dioctadec-11-enoyl, n-C18_1) + UDP-6-sulfoquinovose -> H+ + UDP + Sulfoquinovosyldiacylglycerol (n-C18_1) in the cytosol. sulfoquinovosyltransferase  (n-C18_1) (EC 2.4.1.-), encoded by slr0384.
- H2O + 1,2-Diacyl-sn-glycerol (dioctadec-6-9-12-trienoyl, n-C18_3) + UDP-6-sulfoquinovose -> H+ + UDP + Sulfoquinovosyldiacylglycerol (n-C18_3) in the cytosol. sulfoquinovosyltransferase  (n-C18_3) (EC 2.4.1.-), encoded by slr0384.